ecoli (jotech/gapseq): biotin-carboxyl carrier protein assembly
Organism: an organism or community that the file does not name
6 reactions and 4 genes.

reaction | equation | compartment | EC | gene rule | PMID
rxn05321_c0: Acetyl-CoA carbon-dioxide ligase | Acetyl-CoA + carboxybiotin => Malonyl-CoA + BIOT | cytosol | 2.1.3.15 | NP_414727.1 and NP_416819.1 | -
rxn00792_c0: Biotin:CoA ligase (AMP-forming) | ATP + BIOT => PPi + Biotinyl-5-AMP | cytosol | 6.3.4.15 | NP_418404.1 | -
rxn06864_c0: Biotinyl-5'-AMP:apo-[carboxylase] ligase (AMP-forming) | Biotinyl-5-AMP + Apo-[carboxylase] => H+ + AMP + Holo-[carboxylase] | cytosol | 6.3.4.15 | NP_418404.1 | -
rxn06672_c0: biotin-carboxyl-carrier-protein:carbon-dioxide ligase (ADP-forming) | ATP + H2CO3 + Holo-[carboxylase] => Phosphate + H+ + ADP + Carboxybiotin-carboxyl-carrier protein | cytosol | 6.3.4.14 | NP_417722.1 | -
rxn06673_c0: Acetyl-CoA:carbon-dioxide ligase (ADP-forming) | Acetyl-CoA + Carboxybiotin-carboxyl-carrier protein => Malonyl-CoA + Holo-[carboxylase] | cytosol | 2.1.3.15 | NP_414727.1 and NP_416819.1 | -
rxn06726_c0: Biotin:apo-[acetyl-CoA:carbondioxide ligase (ADP-forming)] ligase (AMP-forming) | ATP + BIOT + Apo-[acetyl-CoA carboxylase] => PPi + H+ + AMP + Holo-[acetyl-CoA carboxylase] | cytosol | 6.3.4.15 | NP_418404.1 | -